Glycolysis / Gluconeogenesis in an organism or community that the file does not name
Subsystem of SRR9274918.asm1 (Gibbons-Lab/2021_microbiome_course_data), a genome-scale metabolic model of an organism or community that the file does not name. It holds 23 reactions and 24 genes.
The model file names no subsystems; reactions are grouped by the subsystem or pathway that their identifiers have in BiGG, VMH, KEGG or MetaCyc, so a group may be only a fragment of its pathway.

- Ethanol + Nicotinamide adenine dinucleotide phosphate <-> Acetaldehyde + H+ + Nicotinamide adenine dinucleotide phosphate - reduced in the cytosol. Alcohol dehydrogenase (ethanol, NADP) (EC 1.1.1.1, 1.1.1.184, 1.1.1.2, 1.1.1.21, 1.1.1.71), encoded by k141_1_40 or k141_79_5 or k141_97_34.
- D-Glycerate 2-phosphate <-> H2O + Phosphoenolpyruvate in the cytosol. Enolase (EC 4.2.1.11), encoded by k141_18_45.
- ADP + H+ + Phosphoenolpyruvate -> ATP + Pyruvate in the cytosol. Pyruvate kinase (EC 2.7.1.40), encoded by k141_18_12.
- L-Lactate + Nicotinamide adenine dinucleotide <-> H+ + Nicotinamide adenine dinucleotide - reduced + Pyruvate in the cytosol. L-lactate dehydrogenase (EC 1.1.1.27), encoded by k141_1_24 or k141_69_69 or (k141_1_24 and k141_69_69).
- Coenzyme A + Nicotinamide adenine dinucleotide + Pyruvate -> Acetyl-CoA + CO2 + Nicotinamide adenine dinucleotide - reduced in the cytosol. Pyruvate dehydrogenase (EC 1.2.1.51, 1.2.4.1, 1.8.1.4, 2.3.1.12), encoded by k141_41_13 or k141_8_25.
- D-Fructose 1,6-bisphosphate <-> Dihydroxyacetone phosphate + Glyceraldehyde 3-phosphate in the cytosol. Fructose-bisphosphate aldolase (EC 4.1.2.13), encoded by k141_113_2.
- Dihydroxyacetone phosphate <-> Glyceraldehyde 3-phosphate in the cytosol. Triose-phosphate isomerase (EC 5.3.1.1), encoded by k141_69_71 or k141_69_72.
- Glyceraldehyde 3-phosphate + Nicotinamide adenine dinucleotide + Phosphate <-> 3-Phospho-D-glyceroyl phosphate + H+ + Nicotinamide adenine dinucleotide - reduced in the cytosol. Glyceraldehyde-3-phosphate dehydrogenase (EC 1.2.1.12, 1.2.1.59), encoded by k141_57_29.
- 3-Phospho-D-glyceroyl phosphate + H+ + Nicotinamide adenine dinucleotide phosphate - reduced -> Glyceraldehyde 3-phosphate + Nicotinamide adenine dinucleotide phosphate + Phosphate in the cytosol. Glyceraldehyde-3-phosphate dehydrogenase (NAD(P)+) (phosphorylating) (EC 1.2.1.13, 1.2.1.59), encoded by k141_57_29.
- 3-Phospho-D-glycerate + ATP <-> 3-Phospho-D-glyceroyl phosphate + ADP in the cytosol. Phosphoglycerate kinase (EC 2.7.2.3), encoded by k141_69_72.
- D-Fructose 1,6-bisphosphate + H2O -> D-Fructose 6-phosphate + Phosphate in the cytosol. Fructose-bisphosphatase (EC 3.1.3.11), encoded by k141_55_37.
- Beta D glucose 6 phosphate <-> D-Fructose 6-phosphate in the cytosol. Glucose 6 phosphate isomerase (EC 5.3.1.9), encoded by k141_97_12.
- D-Glucose 6-phosphate <-> D-Fructose 6-phosphate in the cytosol. Glucose-6-phosphate isomerase (EC 5.3.1.9), encoded by k141_97_12.
- Alpha-D-glucose 6 phosphate <-> D-Fructose 6-phosphate in the cytosol. Glucose-6-phosphateisomerase,glycosome, encoded by k141_97_12.
- D-Glucose 1-phosphate + H2O -> D-Glucose + Phosphate in the cytosol. Glucose-1-phosphatase (EC 3.1.3.10), encoded by k141_41_47.
- ATP + D-Glucose -> ADP + D-Glucose 6-phosphate + H+ in the cytosol. Hexokinase (D-glucose:ATP) (EC 2.7.1.1, 2.7.1.2), encoded by k141_25_2 or k141_93_42.
- D-Glucose 6-phosphate + H2O -> D-Glucose + Phosphate in the cytosol. Glucose-6-phosphate phosphatase (EC 3.1.3.58, 3.1.3.9), encoded by k141_25_2 or k141_41_47.
- Dihydrolipolprotein H2S2X + Nicotinamide adenine dinucleotide -> H+ + Lipoylprotein S2X + Nicotinamide adenine dinucleotide - reduced in the cytosol. Glycine-cleavage complex (EC 1.8.1.4), encoded by k141_41_13 or k141_8_25 or (k141_8_25 and k141_97_65).
- ATP + D-Glucose 1-phosphate + H+ -> ADPglucose + Diphosphate in the cytosol. Glucose-1-phosphate adenylyltransferase (EC 2.7.7.27), encoded by k141_94_15.
- ATP + Alpha D-glucose -> ADP + Alpha-D-glucose 6 phosphate + H+ in the cytosol. Glucokinase/hexokinase (glc-A), encoded by k141_93_42.
- D-Glycerate 2-phosphate <-> 3-Phospho-D-glycerate in the cytosol. Phosphoglycerate mutase (EC 5.4.2.1, 5.4.2.11, 5.4.2.12), encoded by k141_87_34 or k141_93_7.
- Glycogen C6H10O5 -> Branching glycogen in the cytosol. 1,4-alpha-glucan branching enzyme (glycogen -> bglycogen) (EC 2.4.1.18), encoded by k141_18_23.
- Branching glycogen -> Glycogen C6H10O5 in the cytosol. Glycogen debranching enzyme (bglycogen -> glycogen) (EC 2.4.1.18), encoded by k141_18_6.